Butanoate metabolism in Mycobacterium tuberculosis (strain CCDC5079)
Subsystem of Path2Models BMID000000142638, a genome-scale metabolic model of Mycobacterium tuberculosis (strain CCDC5079). It holds 16 reactions and 63 genes.
The model assigns no subsystems; reactions are grouped by the KEGG pathway of their KEGG reaction, so a group may be only a fragment of its pathway. Arrows are two-way because the pipeline did not curate directions.

- H2O + crotonoyl-CoA(4-) <-> (S)-3-hydroxybutanoyl-CoA(4-) in the intracellular. (S)-3-Hydroxybutanoyl-CoA hydro-lyase (EC 4.2.1.-, 4.2.1.116, 4.2.1.17, 4.2.1.55), encoded by CCDC5079_0207 or CCDC5079_0428 or CCDC5079_0589 or CCDC5079_0625 or CCDC5079_0627 or CCDC5079_0795 or CCDC5079_0836 or CCDC5079_0896 or CCDC5079_0988 or CCDC5079_0989 or CCDC5079_1054 or CCDC5079_1055 or CCDC5079_1368 or CCDC5079_1789 or CCDC5079_2292 or CCDC5079_2462 or CCDC5079_2592 or CCDC5079_2796 or CCDC5079_3121 or CCDC5079_3257 or CCDC5079_3291 or CCDC5079_3502.
- H(+) + NADH(2-) + acetoacetyl-CoA(4-) <-> (S)-3-hydroxybutanoyl-CoA(4-) + NAD(+) in the intracellular. (S)-3-Hydroxybutanoyl-CoA:NAD+ oxidoreductase (EC 1.1.1.157, 1.1.1.211, 1.1.1.35), encoded by CCDC5079_0795 or CCDC5079_0439 or CCDC5079_1591.
- (R)-3-hydroxybutanoyl-CoA(4-) <-> (S)-3-hydroxybutanoyl-CoA(4-) in the intracellular. (S)-3-Hydroxybutanoyl-CoA 3-epimerase (EC 5.1.2.3), encoded by CCDC5079_0795.
- H(+) + acetoacetyl-CoA(4-) + NADPH <-> (S)-3-hydroxybutanoyl-CoA(4-) + NADP(+) in the intracellular. (S)-3-Hydroxybutanoyl-CoA:NADP+ oxidoreductase (EC 1.1.1.157, 1.1.1.35), encoded by CCDC5079_0439 or CCDC5079_1591 or CCDC5079_0795.
- 2 H(+) + succinate(2-) + NADPH <-> 4-oxobutanoate + H2O + NADP(+) in the intracellular. Succinate-semialdehyde:NADP+ oxidoreductase (EC 1.2.1.16, 1.2.1.79), encoded by CCDC5079_0219 or CCDC5079_1606.
- 2 H(+) + NADH(2-) + succinate(2-) <-> 4-oxobutanoate + H2O + NAD(+) in the intracellular. Succinate-semialdehyde:NAD+ oxidoreductase (EC 1.2.1.16, 1.2.1.24), encoded by CCDC5079_0219 or CCDC5079_1606.
- H(+) + NADH(2-) + butanoyl-CoA <-> butanal + CoA + NAD(+) in the intracellular. butanal:NAD+ oxidoreductase (CoA-acylating) (EC 1.2.1.10, 1.2.1.57), encoded by CCDC5079_3276.
- 4-oxobutanoate + L-glutamate <-> 4-aminobutanoate + 2-oxoglutarate in the intracellular. 4-aminobutanoate:2-oxoglutarate aminotransferase (EC 2.6.1.19), encoded by CCDC5079_2388.
- H(+) + L-glutamate <-> CO(2) + 4-aminobutanoate in the intracellular. L-glutamate 1-carboxy-lyase (4-aminobutanoate-forming) (EC 4.1.1.15, 4.1.1.19), encoded by CCDC5079_3178.
- 4-oxobutanoate + L-alanine zwitterion <-> 4-aminobutanoate + pyruvate in the intracellular. 4-aminobutyrate transaminase (pyruvate dependent) (EC 2.6.1.-, 2.6.1.96), encoded by CCDC5079_2388.
- H(+) + 2 pyruvate <-> CO(2) + 2-acetyllactate in the intracellular. pyruvate:pyruvate acetaldehydetransferase (decarboxylating) (EC 2.2.1.6, 4.1.3.18), encoded by CCDC5079_1678 or CCDC5079_2757 or CCDC5079_2758 or CCDC5079_3212 or CCDC5079_3247.
- H(+) + CO(2) + reduced ferredoxin + acetyl-CoA(4-) <-> CoA + oxidized ferredoxin + pyruvate in the intracellular. pyruvate:ferredoxin 2-oxidoreductase (CoA-acetylating) (EC 1.2.7.-, 1.2.7.1), encoded by CCDC5079_0434 or CCDC5079_0735 or CCDC5079_0778 or CCDC5079_2078 or CCDC5079_2299 or CCDC5079_2300 or CCDC5079_2301 or CCDC5079_3051.
- CoA + pyruvate <-> acetyl-CoA(4-) + formate in the intracellular. Acetyl-CoA:formate C-acetyltransferase (EC 1.97.1.4, 2.3.1.54), encoded by CCDC5079_0434 or CCDC5079_0735 or CCDC5079_0778 or CCDC5079_2078 or CCDC5079_2299 or CCDC5079_2300 or CCDC5079_2301 or CCDC5079_3051.
- CoA + acetoacetyl-CoA(4-) <-> 2 acetyl-CoA(4-) in the intracellular. Acetyl-CoA:acetyl-CoA C-acetyltransferase (EC 2.3.1.16, 2.3.1.9), encoded by CCDC5079_0227 or CCDC5079_0794 or CCDC5079_0844 or CCDC5079_0992 or CCDC5079_1226 or CCDC5079_1724 or CCDC5079_3264 or CCDC5079_3287 or CCDC5079_3297.
- acetoacetate + succinyl-CoA(5-) <-> acetoacetyl-CoA(4-) + succinate(2-) in the intracellular. succinyl-CoA:acetoacetate CoA-transferase (EC 2.8.3.5), encoded by CCDC5079_2307 or CCDC5079_2308.
- succinate(2-) + Ubiquinone <-> Ubiquinol + fumarate(2-) in the intracellular. Succinate:ubiquinone oxidoreductase (EC 1.3.5.1), encoded by CCDC5079_0231 or CCDC5079_0232 or CCDC5079_1448 or CCDC5079_1449 or CCDC5079_1450 or CCDC5079_1451 or CCDC5079_3065 or CCDC5079_3066 or CCDC5079_3067 or CCDC5079_3068.